Folate Metabolism in an organism or community that the file does not name
Subsystem of SRR9222326.asm1 (Gibbons-Lab/2021_microbiome_course_data), a genome-scale metabolic model of an organism or community that the file does not name. It holds 18 reactions and 20 genes.
The model file names no subsystems; reactions are grouped by the subsystem or pathway that their identifiers have in BiGG, VMH, KEGG or MetaCyc, so a group may be only a fragment of its pathway.

1. Alkaline phosphatase  Dihydroneopterin, EC 3.1.3.1
   2-Amino-4-hydroxy-6-(erythro-1,2,3-trihydroxypropyl)dihydropteridine triphosphate + 3 H2O -> Dihydroneopterin + 2 H+ + 3 Phosphate  (cytosol)
   Genes: k141_0_95 or k141_16_51
   KEGG R04620; MetaNetX MNXR139295

2. Folate reductase, EC 1.5.1.3
   Folate + NADPH + H+ -> 7,8-Dihydrofolate + NADP+  (cytosol)
   Genes: k141_127_97
   Rhea 31103, 31104; KEGG R02236; MetaNetX MNXR97400

3. Formimidoyltransferase cyclodeaminase reversible, EC 4.3.1.4
   5-Formiminotetrahydrofolate + 2 H+ -> 5,10-Methenyltetrahydrofolate + Ammonium  (cytosol)
   Genes: k141_174_45
   Rhea 22736, 22737; KEGG R02302; MetaNetX MNXR99667

4. Methenyltetrahydrofolate cyclohydrolase, EC 1.5.1.15, 3.5.4.9
   H2O + 5,10-Methenyltetrahydrofolate <-> 10-Formyltetrahydrofolate + H+  (cytosol)
   Genes: k141_161_120 or k141_174_43 or k141_37_79
   Rhea 23700, 23701; KEGG R01655; MetaNetX MNXR101748

5. Formyltetrahydrofolate deformylase, EC 3.5.1.10
   10-Formyltetrahydrofolate + H2O -> Formate + H+ + 5,6,7,8-Tetrahydrofolate  (cytosol)
   Genes: k141_124_29
   Rhea 19833, 19834; KEGG R00944; MetaNetX MNXR99669

6. Formate-tetrahydrofolate ligase, EC 6.3.4.3
   ATP + Formate + 5,6,7,8-Tetrahydrofolate -> 10-Formyltetrahydrofolate + ADP + Phosphate  (cytosol)
   Genes: k141_161_120 or k141_37_79
   Rhea 20221, 20222; KEGG R00943; MetaNetX MNXR99672

7. Glycine Cleavage System, EC 1.4.4.2, 1.8.1.4, 2.1.2.10
   Glycine + NAD+ + 5,6,7,8-Tetrahydrofolate -> CO2 + 5,10-Methylenetetrahydrofolate + NADH + Ammonium  (cytosol)
   Genes: k141_0_84 or (k141_0_84 and k141_135_15 and k141_172_21 and k141_79_7)
   Rhea 27758, 27759; KEGG R01221; MetaNetX MNXR100330

8. Methylenetetrahydrofolate dehydrogenase (NADP), EC 1.5.1.5
   5,10-Methylenetetrahydrofolate + NADP+ <-> 5,10-Methenyltetrahydrofolate + NADPH  (cytosol)
   Genes: k141_161_120 or k141_37_79
   Rhea 22812, 22813; KEGG R01220; MetaNetX MNXR101749

9. Methenyltetrahydrofolate cyclohydrolase, EC 1.5.1.15, 3.5.4.9
   H2O + 5,10-Methenyltetrahydrofolate -> 10-Formyltetrahydrofolate + H+  (cytosol)
   Genes: k141_37_79
   Rhea 23700, 23701; KEGG R01655; MetaNetX MNXR101748

10. Tetrahydrofolate aminomethyltransferase, EC 2.1.2.10
   H2O + 5,10-Methenyltetrahydrofolate -> 5-Formyltetrahydrofolate + H+  (cytosol)
   Genes: k141_109_91 or k141_135_15
   Rhea 34767, 34768; KEGG R02300; MetaNetX MNXR99614

11. Aminomethyltransferase, EC 2.1.2.10
   5-Formyltetrahydrofolate + H+ -> H2O + 5,10-Methenyltetrahydrofolate  (cytosol)
   Genes: k141_135_15
   Rhea 34767, 34768; KEGG R02300; MetaNetX MNXR99614

12. 5 formethyltetrahydrofolate cyclo ligase, EC 6.3.3.2
   5-Formyltetrahydrofolate + ATP -> ADP + 5,10-Methenyltetrahydrofolate + Phosphate  (cytosol)
   Genes: k141_37_64
   Rhea 10488, 10489; KEGG R02301; MetaNetX MNXR99668

13. 5-Formyltetrahydrofolate, EC 2.1.2.5
   5-Formyltetrahydrofolate + L-Glutamate -> N-Formyl-L-glutamate + 5,6,7,8-Tetrahydrofolate  (cytosol)
   Genes: k141_174_45
   Rhea 23240, 23241; KEGG R03189; MetaNetX MNXR100282

14. Methylenetetrahydrofolate dehydrogenase  NAD, EC 1.5.1.15
   5,10-Methylenetetrahydrofolate + NAD+ -> 5,10-Methenyltetrahydrofolate + NADH  (cytosol)
   Genes: k141_37_50 or k141_37_79
   Rhea 22892, 22893; KEGG R01218; MetaNetX MNXR101750

15. 5 10 methylenetetrahydrofolatereductase  NADPH, EC 1.5.1.20
   2 H+ + 5,10-Methylenetetrahydrofolate + NADPH -> 5-Methyltetrahydrofolate + NADP+  (cytosol)
   Genes: k141_90_13
   Rhea 19817, 19818; KEGG R01224; MetaNetX MNXR101752

16. Glycolaldehyde dehydrogenase, EC 1.2.1.21
   Glycolaldehyde + H2O + NAD+ -> Glycolate + 2 H+ + NADH  (cytosol)
   Genes: k141_112_325
   Rhea 20001, 20002; KEGG R01333; MetaNetX MNXR100060

17. 2-amino-4-hydroxy-6-hydroxymethyldihydropteridine diphosphokinase
   2 Amino 4 hydroxy 6 hydroxymethyl 7 8 dihydropteridine + ATP -> 2 Amino 4 hydroxy 6 hydroxymethyl 7 8 dihydropteridine diphosphate + AMP + H+  (cytosol)
   Genes: k141_153_54 or k141_18_35 or k141_68_45
   MetaNetX MNXR138523

18. Dihydropteroate synthase, EC 2.5.1.15
   2 Amino 4 hydroxy 6 hydroxymethyl 7 8 dihydropteridine diphosphate + 4-Aminobenzoate -> Dihydropteroate + Diphosphate  (cytosol)
   Genes: k141_18_35
   MetaNetX MNXR143108